Metabolite Repair in an organism or community that the file does not name
Subsystem of SRR9221938.asm1 (Gibbons-Lab/2021_microbiome_course_data), a genome-scale metabolic model of an organism or community that the file does not name. It holds 8 reactions and 2 genes.
The model file names no subsystems; reactions are grouped by the subsystem or pathway that their identifiers have in BiGG, VMH, KEGG or MetaCyc, so a group may be only a fragment of its pathway.

1. NADH hydratase (NADHHR)
   H2O + NADH → (R)-NADHX  (cytosol)
   Genes: k141_124_129 (can also be spontaneous)

2. NADHX epimerase (NADHXE)
   Adenosine 5'-(3-{5-[(2S)-5-carbamoyl-2-hydroxy-3,4-dihydropyridin-1-yl]-5-deoxy-?-D-ribofuranosyl} dihydrogen diphosphate) ⇌ (R)-NADHX  (cytosol)
   Genes: k141_99_105

3. NADH hydratase (NADHHS)
   H2O + NADH → Adenosine 5'-(3-{5-[(2S)-5-carbamoyl-2-hydroxy-3,4-dihydropyridin-1-yl]-5-deoxy-?-D-ribofuranosyl} dihydrogen diphosphate)  (cytosol)
   Genes: k141_124_129 (can also be spontaneous)

4. NADHX dehydratase (NADHXD)
   ADP + Adenosine 5'-(3-{5-[(2S)-5-carbamoyl-2-hydroxy-3,4-dihydropyridin-1-yl]-5-deoxy-?-D-ribofuranosyl} dihydrogen diphosphate) → AMP + H+ + NADH + Phosphate  (cytosol)
   Genes: k141_99_105

5. NADPH hydratase (NADPHHR)
   H2O + NADPH → (R)-NADPHX  (cytosol)
   Genes: k141_124_129 (can also be spontaneous)

6. NADPHX epimerase (NADPHXE)
   (R)-NADPHX ⇌ (S)-NADPHX  (cytosol)
   Genes: k141_99_105

7. NADPHX dehydratase (NADPHXD)
   ADP + (S)-NADPHX → AMP + H+ + NADPH + Phosphate  (cytosol)
   Genes: k141_99_105

8. NADPH hydratase (NADPHHS)
   H2O + NADPH → (S)-NADPHX  (cytosol)
   Genes: k141_124_129 (can also be spontaneous)

Genes: k141_124_129, k141_99_105